Peptide metabolism in an organism or community that the file does not name
Subsystem of Leaf371 (apachecolab/GEM-Generation-Pipeline), a genome-scale metabolic model of an organism or community that the file does not name. It holds 5 reactions and 1 gene.

1. Aminopeptidase (AMPEP1)
   Gly asn L + H_2O <-> L-Asparagine + Glycine  (cytosol)
   Genes: WP_062591842.1

2. Aminopeptidase (AMPEP8)
   Gly glu L + H_2O <-> L-Glutamate + Glycine  (cytosol)
   Genes: WP_062591842.1

3. Aminopeptidase (AMPEP5)
   Ala L glu L + H_2O <-> L-Alanine + L-Glutamate  (cytosol)
   Genes: WP_062591842.1

4. Aminopeptidase (AMPEP13)
   Ala L asp L + H_2O <-> L-Alanine + L-Aspartate  (cytosol)
   Genes: WP_062591842.1

5. Aminopeptidase (AMPEP14)
   H_2O + H+ + Met L ala L C8H16N2O3S <-> L-Alanine + L-Methionine  (cytosol)
   Genes: WP_062591842.1